# Biosynthesis of amino acids - Carnobacterium sp. 17-4
KEGG pathway crn01230
Organism: Carnobacterium sp. 17-4 (Prokaryotes > Bacteria > Bacilli > Carnobacterium)
Derived from the reference map by orthology, which does not show that the pathway is active here.
Class: Pathway map

This map presents a modular architecture of the biosynthesis pathways of twenty amino acids, which may be viewed as consisting of the core part and its extensions. The core part is the KEGG module for conversion of three-carbon compounds from glyceraldehyde-3P to pyruvate, together with the pathways around serine and glycine. This KEGG module is the most conserved one in the KEGG MODULE database and is found in almost all the completely sequenced genomes. The extensions are the pathways containing the reaction modules RM001, RM033, RM032, and RM002 for biosynthesis of branched-chain amino acids (left) and basic amino acids (bottom), and the pathways for biosynthesis of histidine and aromatic amino acids (top right). It is interesting to note that the so-called essential amino acids that cannot be synthesized in human and other organisms generally appear in these extensions. Furthermore, the bottom extension of basic amino acids appears to be most divergent containing multiple pathways for lysine biosynthesis and multiple gene sets for arginine biosynthesis.

Lysine biosynthesis, acetyl-DAP pathway, aspartate => lysine (module M00525, complete in this genome):
1. L-Aspartate => 4-Phospho-L-aspartate. ATP + L-Aspartate <=> ADP + 4-Phospho-L-aspartate (R00480, EC 2.7.2.4). Catalysed by aspartate kinase: dapG (CAR_c07820), yclM (CAR_c17310).
2. 4-Phospho-L-aspartate => L-Aspartate 4-semialdehyde. L-Aspartate 4-semialdehyde + Orthophosphate + NADP+ <=> 4-Phospho-L-aspartate + NADPH + H+ (R02291, EC 1.2.1.11). Catalysed by aspartate-semialdehyde dehydrogenase: asd (CAR_c09440).
3. L-Aspartate 4-semialdehyde => (2S,4S)-4-Hydroxy-2,3,4,5-tetrahydrodipicolinate. L-Aspartate 4-semialdehyde + Pyruvate <=> (2S,4S)-4-Hydroxy-2,3,4,5-tetrahydrodipicolinate + H2O (R10147, EC 4.3.3.7). Catalysed by 4-hydroxy-tetrahydrodipicolinate synthase: dapA (CAR_c09450).
4. (2S,4S)-4-Hydroxy-2,3,4,5-tetrahydrodipicolinate => 2,3,4,5-Tetrahydrodipicolinate. 2,3,4,5-Tetrahydrodipicolinate + NAD+ + H2O <=> (2S,4S)-4-Hydroxy-2,3,4,5-tetrahydrodipicolinate + NADH + H+ (R04198, EC 1.17.1.8). Catalysed by 4-hydroxy-tetrahydrodipicolinate reductase: dapB (CAR_c10360). Alternatively: 2,3,4,5-Tetrahydrodipicolinate + NADP+ + H2O <=> (2S,4S)-4-Hydroxy-2,3,4,5-tetrahydrodipicolinate + NADPH + H+ (R04199, EC 1.17.1.8). Catalysed by 4-hydroxy-tetrahydrodipicolinate reductase: dapB.
5. 2,3,4,5-Tetrahydrodipicolinate => N-Acetyl-L-2-amino-6-oxopimelate. 2,3,4,5-Tetrahydrodipicolinate + Acetyl-CoA + H2O <=> N-Acetyl-L-2-amino-6-oxopimelate + CoA (R04364, EC 2.3.1.89). Catalysed by tetrahydrodipicolinate N-acetyltransferase: dapH (CAR_c06280).
6. N-Acetyl-L-2-amino-6-oxopimelate => N6-Acetyl-LL-2,6-diaminoheptanedioate. N6-Acetyl-LL-2,6-diaminoheptanedioate + 2-Oxoglutarate <=> N-Acetyl-L-2-amino-6-oxopimelate + L-Glutamate (R04467, EC 2.6.1.-). Catalysed by aminotransferase: aspC (CAR_c07760).
7. N6-Acetyl-LL-2,6-diaminoheptanedioate => LL-2,6-Diaminoheptanedioate. N6-Acetyl-LL-2,6-diaminoheptanedioate + H2O <=> Acetate + LL-2,6-Diaminoheptanedioate (R02733, EC 3.5.1.47). Catalysed by N-acetyldiaminopimelate deacetylase: dapL (CAR_c06290).
8. LL-2,6-Diaminoheptanedioate <=> meso-2,6-Diaminoheptanedioate (R02735, EC 5.1.1.7). Catalysed by diaminopimelate epimerase: dapF (CAR_c08120).
9. meso-2,6-Diaminoheptanedioate => L-Lysine. meso-2,6-Diaminoheptanedioate <=> L-Lysine + CO2 (R00451, EC 4.1.1.20). Catalysed by diaminopimelate decarboxylase: lysA (CAR_c10160).

Glycolysis, core module involving three-carbon compounds (module M00002, complete in this genome):
1. Glycerone phosphate <=> D-Glyceraldehyde 3-phosphate. D-Glyceraldehyde 3-phosphate <=> Glycerone phosphate (R01015, EC 5.3.1.1). Catalysed by triosephosphate isomerase (TIM): tpiA (CAR_c04020).
2. D-Glyceraldehyde 3-phosphate <=> 3-Phospho-D-glyceroyl phosphate. D-Glyceraldehyde 3-phosphate + Orthophosphate + NAD+ <=> 3-Phospho-D-glyceroyl phosphate + NADH + H+ (R01061, EC 1.2.1.12). Catalysed by glyceraldehyde 3-phosphate dehydrogenase (phosphorylating): gapA (CAR_c04000).
3. 3-Phospho-D-glyceroyl phosphate <=> 3-Phospho-D-glycerate. ATP + 3-Phospho-D-glycerate <=> ADP + 3-Phospho-D-glyceroyl phosphate (R01512, EC 2.7.2.3). Catalysed by phosphoglycerate kinase: pgk (CAR_c04010).
4. 3-Phospho-D-glycerate <=> 2-Phospho-D-glycerate. 2-Phospho-D-glycerate <=> 3-Phospho-D-glycerate (R01518, EC 5.4.2.11, 5.4.2.12). Catalysed by 2,3-bisphosphoglycerate-dependent phosphoglycerate mutase: gpmA2 (CAR_c18220), CAR_c22170; 2,3-bisphosphoglycerate-independent phosphoglycerate mutase: gpm1 (CAR_c04030).
5. 2-Phospho-D-glycerate <=> Phosphoenolpyruvate. 2-Phospho-D-glycerate <=> Phosphoenolpyruvate + H2O (R00658, EC 4.2.1.11). Catalysed by enolase 1/2/3: eno (CAR_c04040).
6. Phosphoenolpyruvate => Pyruvate. ATP + Pyruvate <=> ADP + Phosphoenolpyruvate (R00200, EC 2.7.1.40). Catalysed by pyruvate kinase: pyk (CAR_c10110).

Threonine biosynthesis, aspartate => homoserine => threonine (module M00018, complete in this genome):
1. L-Aspartate => 4-Phospho-L-aspartate. Reaction R00480 (dapG, yclM), as in step 1 of module M00525.
2. 4-Phospho-L-aspartate => L-Aspartate 4-semialdehyde. Reaction R02291 (asd), as in step 2 of module M00525.
3. L-Aspartate 4-semialdehyde => L-Homoserine. L-Homoserine + NAD+ <=> L-Aspartate 4-semialdehyde + NADH + H+ (R01773, EC 1.1.1.3). Catalysed by homoserine dehydrogenase: hom (CAR_c07780). Alternatively: L-Homoserine + NADP+ <=> L-Aspartate 4-semialdehyde + NADPH + H+ (R01775, EC 1.1.1.3). Catalysed by homoserine dehydrogenase: hom.
4. L-Homoserine => O-Phospho-L-homoserine. ATP + L-Homoserine <=> ADP + O-Phospho-L-homoserine (R01771, EC 2.7.1.39). Catalysed by homoserine kinase: thrB (CAR_c07800).
5. O-Phospho-L-homoserine => L-Threonine. O-Phospho-L-homoserine + H2O <=> L-Threonine + Orthophosphate (R01466, EC 4.2.3.1). Catalysed by threonine synthase: thrC (CAR_c07790).

Ornithine biosynthesis, glutamate => ornithine (module M00028, complete in this genome):
1. L-Glutamate => N-Acetyl-L-glutamate. Acetyl-CoA + L-Glutamate <=> CoA + N-Acetyl-L-glutamate (R00259, EC 2.3.1.1). Catalysed by glutamate N-acetyltransferase / amino-acid N-acetyltransferase: argJ (CAR_c04190).
2. N-Acetyl-L-glutamate => N-Acetyl-L-glutamate 5-phosphate. ATP + N-Acetyl-L-glutamate <=> ADP + N-Acetyl-L-glutamate 5-phosphate (R02649, EC 2.7.2.8). Catalysed by acetylglutamate kinase: argB (CAR_c04200).
3. N-Acetyl-L-glutamate 5-phosphate => N-Acetyl-L-glutamate 5-semialdehyde. N-Acetyl-L-glutamate 5-semialdehyde + Orthophosphate + NADP+ <=> N-Acetyl-L-glutamate 5-phosphate + NADPH + H+ (R03443, EC 1.2.1.38). Catalysed by N-acetyl-gamma-glutamyl-phosphate reductase: argC (CAR_c04180).
4. N-Acetyl-L-glutamate 5-semialdehyde => N-Acetylornithine. N-Acetylornithine + 2-Oxoglutarate <=> N-Acetyl-L-glutamate 5-semialdehyde + L-Glutamate (R02283, EC 2.6.1.11). Catalysed by acetylornithine/N-succinyldiaminopimelate aminotransferase: argD (CAR_c04210).
5. N-Acetylornithine => L-Ornithine. N-Acetylornithine + L-Glutamate <=> L-Ornithine + N-Acetyl-L-glutamate (R02282, EC 2.3.1.35). Catalysed by glutamate N-acetyltransferase / amino-acid N-acetyltransferase: argJ.

Pentose phosphate pathway, non-oxidative phase, fructose-6P => ribose-5P (module M00007, complete in this genome):
1. D-Fructose 6-phosphate + D-Glyceraldehyde 3-phosphate <=> D-Erythrose 4-phosphate + D-Xylulose 5-phosphate (R01067, EC 2.2.1.1). Catalysed by transketolase: tkt (CAR_c10690).
2. D-Erythrose 4-phosphate + D-Fructose 6-phosphate <=> Sedoheptulose 7-phosphate + D-Glyceraldehyde 3-phosphate. Reaction R08575. No gene is listed for this step.
3. Sedoheptulose 7-phosphate + D-Glyceraldehyde 3-phosphate <=> D-Ribose 5-phosphate + D-Xylulose 5-phosphate (R01641, EC 2.2.1.1). Catalysed by transketolase: tkt.
4. D-Xylulose 5-phosphate <=> D-Ribulose 5-phosphate. D-Ribulose 5-phosphate <=> D-Xylulose 5-phosphate (R01529, EC 5.1.3.1). Catalysed by ribulose-phosphate 3-epimerase: rpe1 (CAR_c09800), rpe2 (CAR_c14930).
5. D-Ribulose 5-phosphate <=> D-Ribose 5-phosphate. D-Ribose 5-phosphate <=> D-Ribulose 5-phosphate (R01056, EC 5.3.1.6). Catalysed by ribose 5-phosphate isomerase A: rpiA (CAR_c18530); ribose 5-phosphate isomerase B: ywlF (CAR_c14920).

Proline biosynthesis, glutamate => proline (module M00015, complete in this genome):
1. L-Glutamate => L-Glutamyl 5-phosphate. ATP + L-Glutamate <=> ADP + L-Glutamyl 5-phosphate (R00239, EC 2.7.2.11). Catalysed by glutamate 5-kinase: proJ (CAR_c02640).
2. L-Glutamyl 5-phosphate => L-Glutamate 5-semialdehyde. L-Glutamate 5-semialdehyde + Orthophosphate + NADP+ <=> L-Glutamyl 5-phosphate + NADPH + H+ (R03313, EC 1.2.1.41). Catalysed by glutamate-5-semialdehyde dehydrogenase: proA (CAR_c02630).
3. L-Glutamate 5-semialdehyde => (S)-1-Pyrroline-5-carboxylate. L-Glutamate 5-semialdehyde <=> (S)-1-Pyrroline-5-carboxylate + H2O (R03314). Non-enzymatic.
4. (S)-1-Pyrroline-5-carboxylate => L-Proline. L-Proline + NADP+ <=> (S)-1-Pyrroline-5-carboxylate + NADPH + H+ (R01251, EC 1.5.1.2). Catalysed by pyrroline-5-carboxylate reductase: proH (CAR_c02290).

Arginine biosynthesis, ornithine => arginine (module M00844, complete in this genome):
1. Carbamoyl phosphate + L-Ornithine => L-Citrulline. Carbamoyl phosphate + L-Ornithine <=> Orthophosphate + L-Citrulline (R01398, EC 2.1.3.3). Catalysed by ornithine carbamoyltransferase: argF (CAR_c04220), arcB (CAR_c19660).
2. L-Citrulline + L-Aspartate => N-(L-Arginino)succinate. ATP + L-Citrulline + L-Aspartate <=> AMP + Diphosphate + N-(L-Arginino)succinate (R01954, EC 6.3.4.5). Catalysed by argininosuccinate synthase: argG (CAR_c10940).
3. N-(L-Arginino)succinate => L-Arginine + Fumarate. N-(L-Arginino)succinate <=> Fumarate + L-Arginine (R01086, EC 4.3.2.1). Catalysed by argininosuccinate lyase: argH (CAR_c10950).

Cysteine biosynthesis, serine => cysteine (module M00021, complete in this genome):
1. L-Serine => O-Acetyl-L-serine. L-Serine + Acetyl-CoA <=> O-Acetyl-L-serine + CoA (R00586, EC 2.3.1.30). Catalysed by serine O-acetyltransferase: cysE (CAR_c24770).
2. O-Acetyl-L-serine + Hydrogen sulfide => L-Cysteine. O-Acetyl-L-serine + Hydrogen sulfide <=> L-Cysteine + Acetate (R00897, EC 2.5.1.47). Catalysed by cysteine synthase: cysK (CAR_c02000).

Lysine biosynthesis, succinyl-DAP pathway, aspartate => lysine (module M00016, partly present):
1. L-Aspartate => 4-Phospho-L-aspartate. Reaction R00480 (dapG, yclM), as in step 1 of module M00525.
2. 4-Phospho-L-aspartate => L-Aspartate 4-semialdehyde. Reaction R02291 (asd), as in step 2 of module M00525.
3. L-Aspartate 4-semialdehyde => (2S,4S)-4-Hydroxy-2,3,4,5-tetrahydrodipicolinate. Reaction R10147 (dapA), as in step 3 of module M00525.
4. (2S,4S)-4-Hydroxy-2,3,4,5-tetrahydrodipicolinate => 2,3,4,5-Tetrahydrodipicolinate. Reaction R04198 (dapB), as in step 4 of module M00525. Alternatively: Reaction R04199 (dapB), as in step 4 of module M00525.
5. 2,3,4,5-Tetrahydrodipicolinate => N-Succinyl-2-L-amino-6-oxoheptanedioate. Reaction R04365. No gene is listed for this step.
6. N-Succinyl-2-L-amino-6-oxoheptanedioate => N-Succinyl-LL-2,6-diaminoheptanedioate. N-Succinyl-LL-2,6-diaminoheptanedioate + 2-Oxoglutarate <=> N-Succinyl-2-L-amino-6-oxoheptanedioate + L-Glutamate (R04475, EC 2.6.1.17). Catalysed by acetylornithine/N-succinyldiaminopimelate aminotransferase: argD.
7. N-Succinyl-LL-2,6-diaminoheptanedioate => LL-2,6-Diaminoheptanedioate. N-Succinyl-LL-2,6-diaminoheptanedioate + H2O <=> Succinate + LL-2,6-Diaminoheptanedioate (R02734, EC 3.5.1.18). Catalysed by succinyl-diaminopimelate desuccinylase: ytjP (CAR_c01870).
8. LL-2,6-Diaminoheptanedioate => meso-2,6-Diaminoheptanedioate. Reaction R02735 (dapF), as in step 8 of module M00525.
9. meso-2,6-Diaminoheptanedioate => L-Lysine. Reaction R00451 (lysA), as in step 9 of module M00525.

Shikimate pathway, phosphoenolpyruvate + erythrose-4P => chorismate (module M00022, partly present):
1. Phosphoenolpyruvate + D-Erythrose 4-phosphate => 2-Dehydro-3-deoxy-D-arabino-heptonate 7-phosphate. Phosphoenolpyruvate + D-Erythrose 4-phosphate + H2O <=> 2-Dehydro-3-deoxy-D-arabino-heptonate 7-phosphate + Orthophosphate (R01826, EC 2.5.1.54). Catalysed by 3-deoxy-7-phosphoheptulonate synthase: aroA (CAR_c22880).
2. 2-Dehydro-3-deoxy-D-arabino-heptonate 7-phosphate => 3-Dehydroquinate. 2-Dehydro-3-deoxy-D-arabino-heptonate 7-phosphate <=> 3-Dehydroquinate + Orthophosphate (R03083, EC 4.2.3.4). Catalysed by 3-dehydroquinate synthase: aroB (CAR_c22890).
3. 3-Dehydroquinate => 3-Dehydroshikimate. 3-Dehydroquinate <=> 3-Dehydroshikimate + H2O (R03084, EC 4.2.1.10). Catalysed by 3-dehydroquinate dehydratase II: aroQ (CAR_c22840).
4. 3-Dehydroshikimate => Shikimate. Reaction R02413. No gene is listed for this step.
5. Shikimate => Shikimate 3-phosphate. ATP + Shikimate <=> ADP + Shikimate 3-phosphate (R02412, EC 2.7.1.71). Catalysed by shikimate kinase: aroK (CAR_c22850).
6. Shikimate 3-phosphate => 5-O-(1-Carboxyvinyl)-3-phosphoshikimate. Phosphoenolpyruvate + Shikimate 3-phosphate <=> Orthophosphate + 5-O-(1-Carboxyvinyl)-3-phosphoshikimate (R03460, EC 2.5.1.19). Catalysed by 3-phosphoshikimate 1-carboxyvinyltransferase: aroE (CAR_c22900).
7. 5-O-(1-Carboxyvinyl)-3-phosphoshikimate => Chorismate. 5-O-(1-Carboxyvinyl)-3-phosphoshikimate <=> Chorismate + Orthophosphate (R01714, EC 4.2.3.5). Catalysed by chorismate synthase: aroF (CAR_c22910).

Cysteine biosynthesis, methionine => cysteine (module M00609, partly present):
1. L-Methionine => S-Adenosyl-L-methionine. Orthophosphate + Diphosphate + S-Adenosyl-L-methionine <=> ATP + L-Methionine + H2O (R00177, EC 2.5.1.6). Catalysed by S-adenosylmethionine synthetase: metK (CAR_c05600).
2. S-Adenosyl-L-methionine <=> S-Adenosyl-L-homocysteine (R10404, EC 2.1.1.-). Catalysed by putative AdoMet-dependent methyltransferase: yrrT (CAR_c05800).
3. S-Adenosyl-L-homocysteine => S-Ribosyl-L-homocysteine. S-Adenosyl-L-homocysteine + H2O <=> S-Ribosyl-L-homocysteine + Adenine (R00194, EC 3.2.2.9). Catalysed by adenosylhomocysteine nucleosidase: mtn (CAR_c08220).
4. S-Ribosyl-L-homocysteine => L-Homocysteine. S-Ribosyl-L-homocysteine <=> (S)-4,5-Dihydroxypentane-2,3-dione + L-Homocysteine (R01291, EC 4.4.1.21). Catalysed by S-ribosylhomocysteine lyase: luxS (CAR_c08270).
5. L-Homocysteine => L-Cystathionine. O-Acetyl-L-serine + L-Homocysteine <=> L-Cystathionine + Acetate (R10305, EC 2.5.1.134). Catalysed by cystathionine beta-synthase (O-acetyl-L-serine): mccA (CAR_c05780).
6. L-Cystathionine => L-Cysteine. Reaction R01001. No gene is listed for this step.

Serine biosynthesis, glycerate-3P => serine (module M00020, partly present):
1. 3-Phospho-D-glycerate <=> 3-Phosphonooxypyruvate. 3-Phospho-D-glycerate + NAD+ <=> 3-Phosphonooxypyruvate + NADH + H+ (R01513, EC 1.1.1.95). Catalysed by D-3-phosphoglycerate dehydrogenase / 2-oxoglutarate reductase: serA (CAR_c04080).
2. 3-Phosphonooxypyruvate <=> O-Phospho-L-serine. O-Phospho-L-serine + 2-Oxoglutarate <=> 3-Phosphonooxypyruvate + L-Glutamate (R04173, EC 2.6.1.52). Catalysed by phosphoserine aminotransferase: serC (CAR_c04070).
3. O-Phospho-L-serine => L-Serine. Reaction R00582. No gene is listed for this step.

Formaldehyde assimilation, ribulose monophosphate pathway (module M00345, partly present):
1. D-Ribulose 5-phosphate + Formaldehyde <=> D-arabino-Hex-3-ulose 6-phosphate. Reaction R05338. No gene is listed for this step.
2. D-arabino-Hex-3-ulose 6-phosphate <=> D-Fructose 6-phosphate. Reaction R05339. No gene is listed for this step.
3. D-Fructose 6-phosphate <=> D-Fructose 1,6-bisphosphate. ATP + D-Fructose 6-phosphate <=> ADP + D-Fructose 1,6-bisphosphate (R00756, EC 2.7.1.11). Catalysed by 6-phosphofructokinase 1: pfkA (CAR_c10100).
4. D-Fructose 1,6-bisphosphate <=> D-Glyceraldehyde 3-phosphate. D-Fructose 1,6-bisphosphate <=> Glycerone phosphate + D-Glyceraldehyde 3-phosphate (R01068, EC 4.1.2.13). Catalysed by fructose-bisphosphate aldolase, class I: fda (CAR_c20700); fructose-bisphosphate aldolase, class II: fba (CAR_50p060).

Further reactions:
* L-Cystathionine => L-Homocysteine. L-Cystathionine + H2O <=> L-Homocysteine + Ammonia + Pyruvate (R01286, EC 4.4.1.13). Catalysed by cysteine-S-conjugate beta-lyase: yrhB (CAR_c05790); cysteine-S-conjugate beta-lyase: patB (CAR_c05330).
* L-2-Amino-6-oxoheptanedioate => meso-2,6-Diaminoheptanedioate. meso-2,6-Diaminoheptanedioate + NADP+ + H2O <=> L-2-Amino-6-oxoheptanedioate + Ammonia + NADPH + H+ (R02755, EC 1.4.1.16). Catalysed by diaminopimelate dehydrogenase: ddh (CAR_c12320).
* Prephenate => 3-(4-Hydroxyphenyl)pyruvate. Prephenate + NAD+ <=> 3-(4-Hydroxyphenyl)pyruvate + CO2 + NADH + H+ (R01728, EC 1.3.1.12). Catalysed by prephenate dehydrogenase: tyrA (CAR_c22830).
* D-Ribose 5-phosphate => 5-Phospho-alpha-D-ribose 1-diphosphate. ATP + D-Ribose 5-phosphate <=> AMP + 5-Phospho-alpha-D-ribose 1-diphosphate (R01049, EC 2.7.6.1). Catalysed by ribose-phosphate pyrophosphokinase: prs (CAR_c01850).
* L-Histidinol phosphate => L-Histidinol. L-Histidinol phosphate + H2O <=> L-Histidinol + Orthophosphate (R03013, EC 3.1.3.15). Catalysed by histidinol-phosphatase (PHP family): hisJ (CAR_c19490), hisK (CAR_c23200).
* Pyruvate => Oxaloacetate. ATP + Pyruvate + HCO3- <=> ADP + Orthophosphate + Oxaloacetate (R00344, EC 6.4.1.1). Catalysed by pyruvate carboxylase: pycA (CAR_c09270).
* L-Glutamate => L-Glutamine. ATP + L-Glutamate + Ammonia <=> ADP + Orthophosphate + L-Glutamine (R00253, EC 6.3.1.2). Catalysed by glutamine synthetase: glnA1 (CAR_c13090), glnA2 (CAR_c13110).
* Glycine <=> L-Serine. 5,10-Methylenetetrahydrofolate + Glycine + H2O <=> Tetrahydrofolate + L-Serine (R00945, EC 2.1.2.1). Catalysed by glycine hydroxymethyltransferase: glyA (CAR_c17040).
* (S)-1-Pyrroline-5-carboxylate => L-Proline. L-Proline + NAD+ <=> (S)-1-Pyrroline-5-carboxylate + NADH + H+ (R01248, EC 1.5.1.2). Catalysed by pyrroline-5-carboxylate reductase: proH.
* O-Phospho-L-serine => L-Cysteine. O-Phospho-L-serine + Hydrogen sulfide <=> L-Cysteine + Orthophosphate (R07274, EC 2.5.1.47). Catalysed by cysteine synthase: cysK.

Modules complete in this genome:
* Lysine biosynthesis, DAP dehydrogenase pathway, aspartate => lysine (M00526)
* Cysteine biosynthesis, serine => cysteine (M00021)
* Ornithine biosynthesis, glutamate => ornithine (M00028)
* Glycolysis, core module involving three-carbon compounds (M00002)
* PRPP biosynthesis, ribose-5P => PRPP (M00005)
* Lysine biosynthesis, acetyl-DAP pathway, aspartate => lysine (M00525)
* Pentose phosphate pathway, non-oxidative phase, fructose-6P => ribose-5P (M00007)
* Proline biosynthesis, glutamate => proline (M00015)
* Threonine biosynthesis, aspartate => homoserine => threonine (M00018)
* Arginine biosynthesis, ornithine => arginine (M00844)
